Reactions with no subsystem in Escherichia coli (genome 562.50948) (part 3 of 4)
Subsystem of BiGGr 562_50948, a genome-scale metabolic model of Escherichia coli (genome 562.50948). It holds 596 reactions and 292 genes.

- acetyl-CoA(4-) + L-phenylalanine zwitterion => Ecoli_panGEMs__C03519 + coenzyme A(4-) in the cytosol. acetyl-CoA:L-phenylalanine N-acetyltransferase, encoded by DOGFJJGP_00274.
- acetyl-CoA(4-) + Rhamanosyl-N-acetylglucosamyl-undecaprenyl diphosphate => O-acetyl-rhamanosyl-N-acetylglucosamyl-undecaprenyl diphosphate + coenzyme A(4-) in the cytosol. Rhamanosyl-N-acetylglucosamyl-undecaprenyl diphosphate O-acetyltransferase (LPS O16 antigen biosynthesis), encoded by GAP.
- O-acetyl-rhamanosyl-N-acetylglucosamyl-undecaprenyl diphosphate + UDP-alpha-D-glucose(2-) => Glucosyl-O-acetyl-rhamanosyl-N-acetylglucosamyl-undecaprenyl diphosphate + hydron + UDP(3-) in the cytosol. Glucosyltransferase I (LPS O16 antigen biosynthesis), encoded by GAP.
- Glucosyl-O-acetyl-rhamanosyl-N-acetylglucosamyl-undecaprenyl diphosphate + UDP-alpha-D-galactofuranose(2-) => Galactofuranosyl-glucosyl-O-acetyl-rhamanosyl-N-acetylglucosamyl-undecaprenyl diphosphate + hydron + UDP(3-) in the cytosol. Galactofuranosyltransferase (LPS O16 antigen biosynthesis), encoded by GAP.
- Galactofuranosyl-glucosyl-O-acetyl-rhamanosyl-N-acetylglucosamyl-undecaprenyl diphosphate + UDP-alpha-D-glucose(2-) => hydron + O16 antigen undecaprenyl diphosphate + UDP(3-) in the cytosol. Glucosyltransferase II (LPS O16 antigen biosynthesis), no gene assigned.
- Poly-?-1,6-N-acetyl-D-glucosamine + UDP(3-) <=> UDP-N-acetyl-alpha-D-glucosamine(2-) in the cytosol. Poly-?-1,6-N-acetyl-D-glucosamine synthase, encoded by LGEPGJDI_02855 and LGEPGJDI_02854.
- water + Tetradecanoyl-phosphate (n-C14:0) => 2 hydron + hydrogenphosphate + tetradecanoate in the cytosol. Acylphosphatase (C14:0), encoded by LGEPGJDI_02906.
- PE(0:0/14:0) + ATP(4-) + tetradecanoate => adenosine 5'-monophosphate(2-) + Phosphatidylethanolamine (ditetradecanoyl, n-C14:0) + diphosphate(3-) in the cytosol. 2-acyl-glycerophospho-ethanolamine acyltransferase (n-C14:0), encoded by LGEPGJDI_00986.
- 2-Acyl-sn-glycero-3-phosphoglycerol (n-C14:0) + ATP(4-) + tetradecanoate => adenosine 5'-monophosphate(2-) + Phosphatidylglycerol (ditetradecanoyl, n-C14:0) + diphosphate(3-) in the cytosol. 2-acyl-glycerophospho-glycerol acyltransferase (n-C14:0), encoded by LGEPGJDI_00986.
- 2-Acyl-sn-glycero-3-phosphoglycerol (n-C14:0) + Phosphatidylglycerol (ditetradecanoyl, n-C14:0) => Acyl phosphatidylglycerol (n-C14:0) + sn-glycero-3-phosphoglycerol(1-) in the cytosol. Lysophospholipase L2 (acyltransferase, 2-acyl-glycerophosphoglycerol, n-C14:0), encoded by LGEPGJDI_04484.
- PE(0:0/14:0) + Phosphatidylglycerol (ditetradecanoyl, n-C14:0) => Acyl phosphatidylglycerol (n-C14:0) + glycerophosphatidylethanolamine in the cytosol. Lysophospholipase L2 (acyltransferase, 2-acyl-glycerophosphoethanolamine, n-C14:0), encoded by LGEPGJDI_04484.
- L-cysteine zwitterion + SufSE sulfur acceptor complex => L-alanine + SufSE with bound sulfur in the cytosol. SUF Cysteine desulfuration, encoded by LGEPGJDI_02209 and LGEPGJDI_02210.
- FADH2(2-) + 2 Ferrichrome => Flavin adenine dinucleotide oxidized + 2 iron(2+) + 2 Ferrichrome minus Fe(III) + 2 hydron in the cytosol. Ferrichrome reductase, no gene assigned.
- 2 Aerobactin + FADH2(2-) => 2 aerobactinate(3-) + Flavin adenine dinucleotide oxidized + 2 iron(2+) + 2 hydron in the cytosol. Aerobactin reductase, no gene assigned.
- FADH2(2-) + 2 Generic ferrioxamine-Fe-III => Flavin adenine dinucleotide oxidized + 2 iron(2+) + 2 Ferroxamine minus Fe(3) + 2 hydron in the cytosol. Ferroxamine reductase, encoded by LGEPGJDI_03900.
- FADH2(2-) + 2 Fe(III)hydroxamate => Flavin adenine dinucleotide oxidized + 2 iron(2+) + 2 Fe(III)hydoxamate, unloaded + 2 hydron in the cytosol. Fe(III)hydroxamate reductase, no gene assigned.
- 2 Coprogen + FADH2(2-) => 2 Coprogen unloaded (no Fe(III)) + Flavin adenine dinucleotide oxidized + 2 iron(2+) + 2 hydron in the cytosol. Coprogen(Fe(III)) reductase, no gene assigned.
- Flavin adenine dinucleotide oxidized + palmitoyl-CoA(4-) <=> FADH2(2-) + (E)-hexadec-2-enoyl-CoA(4-) in the cytosol. Acyl-CoA dehydrogenase (hexadecanoyl-CoA), encoded by LGEPGJDI_03619.
- Flavin adenine dinucleotide oxidized + stearoyl-CoA(4-) <=> FADH2(2-) + trans-2-octadecenoyl-CoA(4-) in the cytosol. Acyl-CoA dehydrogenase (octadecanoyl-CoA), encoded by LGEPGJDI_03619.
- lauroyl-CoA(4-) + Flavin adenine dinucleotide oxidized <=> trans-dodec-2-enoyl-CoA(4-) + FADH2(2-) in the cytosol. Acyl-CoA dehydrogenase (dodecanoyl-CoA), encoded by LGEPGJDI_03619.
- Flavin adenine dinucleotide oxidized + octanoyl-CoA(4-) <=> FADH2(2-) + trans-oct-2-enoyl-CoA(4-) in the cytosol. Acyl-CoA dehydrogenase (octanoyl-CoA), encoded by LGEPGJDI_03619.
- Flavin adenine dinucleotide oxidized + hexanoyl-CoA(4-) <=> FADH2(2-) + trans-hex-2-enoyl-CoA(4-) in the cytosol. Acyl-CoA dehydrogenase (hexanoyl-CoA), encoded by LGEPGJDI_03619.
- decanoyl-CoA(4-) + Flavin adenine dinucleotide oxidized <=> trans-dec-2-enoyl-CoA(4-) + FADH2(2-) in the cytosol. Acyl-CoA dehydrogenase (decanoyl-CoA), encoded by LGEPGJDI_03619.
- Flavin adenine dinucleotide oxidized + myristoyl-CoA(4-) <=> FADH2(2-) + trans-tetradec-2-enoyl-CoA(4-) in the cytosol. Acyl-CoA dehydrogenase (tetradecanoyl-CoA), encoded by LGEPGJDI_03619.
- crotonoyl-CoA(4-) + FADH2(2-) => butyryl-CoA(4-) + Flavin adenine dinucleotide oxidized in the cytosol. Acyl-CoA dehydrogenase (butanoyl-CoA), encoded by LGEPGJDI_02194.
- butyryl-CoA(4-) + Flavin adenine dinucleotide oxidized => crotonoyl-CoA(4-) + FADH2(2-) in the cytosol. Acyl-CoA dehydrogenase (butanoyl-CoA), encoded by LGEPGJDI_03619.
- water + Octadecanoyl-phosphate (n-C18:0) => 2 hydron + octadecanoate + hydrogenphosphate in the cytosol. Acylphosphatase (C18:0), encoded by LGEPGJDI_02906.
- 2-Acyl-sn-glycero-3-phosphoglycerol (n-C18:0) + ATP(4-) + octadecanoate => adenosine 5'-monophosphate(2-) + Phosphatidylglycerol (dioctadecanoyl, n-C18:0) + diphosphate(3-) in the cytosol. 2-acyl-glycerophospho-glycerol acyltransferase (n-C18:0), encoded by LGEPGJDI_00986.
- CDP-1,2-ditetradec-7-enoylglycerol + sn-glycerol 3-phosphate(2-) => cytidine 5'-monophosphate(2-) + hydron + Phosphatidylglycerophosphate (ditetradec-7-enoyl, n-C14:1) in the cytosol. Phosphatidylglycerol synthase (n-C14:1), encoded by LGEPGJDI_01978.
- water + Phosphatidylglycerophosphate (ditetradec-7-enoyl, n-C14:1) => Phosphatidylglycerol (ditetradec-7-enoyl, n-C14:1) + hydrogenphosphate in the cytosol. Phosphatidylglycerol phosphate phosphatase (n-C14:1), encoded by LGEPGJDI_03446 or LGEPGJDI_02554.
- CDP-1,2-ditetradec-7-enoylglycerol + L-serine => cytidine 5'-monophosphate(2-) + hydron + Phosphatidylserine (ditetradec-7-enoyl, n-C14:1) in the cytosol. Phosphatidylserine syntase (n-C14:1), encoded by LGEPGJDI_01207.
- CDP-1,2-dioctadecanoylglycerol + L-serine => cytidine 5'-monophosphate(2-) + hydron + Phosphatidylserine (dioctadecanoyl, n-C18:0) in the cytosol. Phosphatidylserine syntase (n-C18:0), encoded by LGEPGJDI_01207.
- CDP-1,2-dioctadecanoylglycerol + water => cytidine 5'-monophosphate(2-) + 2 hydron + 1,2-dioctadecanoyl-sn-glycerol 3-phosphate in the cytosol. CDP-Diacylglycerol pyrophostatase (n-C18:0), encoded by LGEPGJDI_04365.
- water + 1,2-dioctadecanoyl-sn-glycerol 3-phosphate => 1,2-dioctadecanoyl-sn-glycerol + hydrogenphosphate in the cytosol. Phosphatidate phosphatase (n-C18:0), encoded by LGEPGJDI_02554.
- 1,2-dioctadecanoyl-sn-glycerol + ATP(4-) => ADP(3-) + hydron + 1,2-dioctadecanoyl-sn-glycerol 3-phosphate in the cytosol. Diacylglycerol kinase (n-C18:0), encoded by LGEPGJDI_04238.
- CDP-1,2-ditetradecanoylglycerol + water => cytidine 5'-monophosphate(2-) + 2 hydron + 1,2-dimyrsitoylphosphatidate(2-) in the cytosol. CDP-Diacylglycerol pyrophostatase (n-C14:0), encoded by LGEPGJDI_04365.
- CDP-1,2-ditetradecanoylglycerol + sn-glycerol 3-phosphate(2-) => cytidine 5'-monophosphate(2-) + hydron + Phosphatidylglycerophosphate (ditetradecanoyl, n-C14:0) in the cytosol. Phosphatidylglycerol synthase (n-C14:0), encoded by LGEPGJDI_01978.
- water + Phosphatidylglycerophosphate (ditetradecanoyl, n-C14:0) => Phosphatidylglycerol (ditetradecanoyl, n-C14:0) + hydrogenphosphate in the cytosol. Phosphatidylglycerol phosphate phosphatase (n-C14:0), encoded by LGEPGJDI_03446 or LGEPGJDI_02554.
- lipid X(2-) + UDP-2,3-bis(3-hydroxytetradecanoyl)glucosamine => hydron + 2,3,2',3'-tetrakis(3-hydroxytetradecanoyl)-alpha-D-glucosaminyl-1,6-beta-D-glucosamine 1-phosphate(2-) + UDP(3-) in the cytosol. Lipid A disaccaride synthase, encoded by DOGFJJGP_03682.
- (R)-3-Hydroxytetradecanoyl-[acyl-carrier protein] => water + Trans-Tetradec-2-enoyl-[acyl-carrier protein] in the cytosol. 3-hydroxyacyl-[acyl-carrier-protein] dehydratase (n-C14:0), encoded by LGEPGJDI_02920 or LGEPGJDI_03684.
- CDP-1,2-dioctadec-11-enoylglycerol + sn-glycerol 3-phosphate(2-) => cytidine 5'-monophosphate(2-) + hydron + Phosphatidylglycerophosphate (dioctadec-11-enoyl, n-C18:1) in the cytosol. Phosphatidylglycerol synthase (n-C18:1), encoded by LGEPGJDI_01978.
- water + Phosphatidylglycerophosphate (dioctadec-11-enoyl, n-C18:1) => Phosphatidylglycerol (dioctadec-11-enoyl, n-C18:1) + hydrogenphosphate in the cytosol. Phosphatidylglycerol phosphate phosphatase (n-C18:1), encoded by LGEPGJDI_02554 or LGEPGJDI_03446.
- 2-Acyl-sn-glycero-3-phosphoglycerol (n-C18:1) + Phosphatidylglycerol (dioctadec-11-enoyl, n-C18:1) => Acyl phosphatidylglycerol (n-C18:1) + sn-glycero-3-phosphoglycerol(1-) in the cytosol. Lysophospholipase L2 (acyltransferase, 2-acyl-glycerophosphoglycerol, n-C18:1), encoded by LGEPGJDI_04484.
- 2-Acyl-sn-glycero-3-phosphoethanolamine (n-C18:1) + Phosphatidylglycerol (dioctadec-11-enoyl, n-C18:1) => Acyl phosphatidylglycerol (n-C18:1) + glycerophosphatidylethanolamine in the cytosol. Lysophospholipase L2 (acyltransferase, 2-acyl-glycerophosphoethanolamine, n-C18:1), encoded by LGEPGJDI_04484.
- 2 (S)-S-adenosyl-L-methionine + Phosphatidylglycerol (dioctadec-11-enoyl, n-C18:1) => 2 S-adenosyl-L-homocysteine zwitterion + Cyclopropane phosphatidylglycerol (dioctadec-11,12-cyclo-anoyl, n-C18:0 cyclo) + 2 hydron in the cytosol. Cyclopropane fatty acid synthase (Phosphatidylglycerol, n-C18:0), encoded by LGEPGJDI_02228.
- CDP-1,2-dioctadec-11-enoylglycerol + L-serine => cytidine 5'-monophosphate(2-) + hydron + Phosphatidylserine (dioctadec-11-enoyl, n-C18:1) in the cytosol. Phosphatidylserine syntase (n-C18:1), encoded by LGEPGJDI_01207.
- GDP(3-) + Glutaredoxin (reduced) => dGDP(3-) + Glutaredoxin (oxidized) + water in the cytosol. Ribonucleoside-diphosphate reductase (GDP) (glutaredoxin), encoded by (LGEPGJDI_03025 and LGEPGJDI_01149 and LGEPGJDI_01148) or (LGEPGJDI_01149 and LGEPGJDI_01148 and LGEPGJDI_02815) or (LGEPGJDI_01149 and LGEPGJDI_01148 and LGEPGJDI_02236) or (LGEPGJDI_01149 and LGEPGJDI_01148 and LGEPGJDI_00097).
- CDP-1,2-dihexadec-9-enoylglycerol + L-serine => cytidine 5'-monophosphate(2-) + hydron + Phosphatidylserine (dihexadec-9-enoyl, n-C16:1) in the cytosol. Phosphatidylserine syntase (n-C16:1), encoded by LGEPGJDI_01207.
- CDP-1,2-dihexadec-9-enoylglycerol + sn-glycerol 3-phosphate(2-) => cytidine 5'-monophosphate(2-) + hydron + Phosphatidylglycerophosphate (dihexadec-9-enoyl, n-C16:1) in the cytosol. Phosphatidylglycerol synthase (n-C16:1), encoded by LGEPGJDI_01978.
- water + Phosphatidylglycerophosphate (dihexadec-9-enoyl, n-C16:1) => Phosphatidylglycerol (dihexadec-9-enoyl, n-C16:1) + hydrogenphosphate in the cytosol. Phosphatidylglycerol phosphate phosphatase (n-C16:1), encoded by LGEPGJDI_03446 or LGEPGJDI_02554.
- butane-1-sulfonate + FMNH2(2-) + dioxygen => butanal + FMN + water + hydron + sulfite in the cytosol. FMNH2-dependent monooxygenase (butanesulfonate), encoded by LGEPGJDI_02939.
- 2 Fe(III)hydroxamate + FMNH2(2-) => 2 iron(2+) + 2 Fe(III)hydoxamate, unloaded + FMN + 2 hydron in the cytosol. Fe(III)hydroxamate reductase, no gene assigned.
- FMNH2(2-) + dioxygen + sulfonatoacetate => FMN + glyoxylate + water + hydron + sulfite in the cytosol. FMNH2-dependent monooxygenase (sulfoacetate), encoded by LGEPGJDI_02939.
- 2 Ferrichrome + FMNH2(2-) => 2 iron(2+) + 2 Ferrichrome minus Fe(III) + FMN + 2 hydron in the cytosol. Ferrichrome reductase, no gene assigned.
- 2 Aerobactin + FMNH2(2-) => 2 aerobactinate(3-) + 2 iron(2+) + FMN + 2 hydron in the cytosol. Aerobactin reductase, no gene assigned.
- 2 Generic ferrioxamine-Fe-III + FMNH2(2-) => 2 iron(2+) + 2 Ferroxamine minus Fe(3) + FMN + 2 hydron in the cytosol. Ferroxamine reductase, encoded by LGEPGJDI_03900.
- 2 Fe-enterobactin + FMNH2(2-) => 2 enterobactin + 2 iron(2+) + FMN + 2 hydron in the cytosol. Fe-enterobactin reduction (Fe(III)-unloading), no gene assigned.
- FMNH2(2-) + methanesulfonate + dioxygen => formaldehyde + FMN + water + hydron + sulfite in the cytosol. FMNH2-dependent monooxygenase (methanesulfonate), encoded by LGEPGJDI_02939.
- 2 Coprogen + FMNH2(2-) => 2 Coprogen unloaded (no Fe(III)) + 2 iron(2+) + FMN + 2 hydron in the cytosol. Coprogen(Fe(III)) reductase, no gene assigned.
- Dihydroneopterin <=> 2-amino-6-(hydroxymethyl)-7,8-dihydropteridin-4-ol + (Z)-1,2-ethenediol in the cytosol. Dihydroneopterin aldolase reversible, encoded by LGEPGJDI_00660.
- CDP-1,2-didodecanoylglycerol + water => cytidine 5'-monophosphate(2-) + 2 hydron + 1,2-didodecanoyl-sn-glycerol 3-phosphate in the cytosol. CDP-Diacylglycerol pyrophostatase (n-C12:0), encoded by LGEPGJDI_04365.
- CDP-1,2-didodecanoylglycerol + L-serine => cytidine 5'-monophosphate(2-) + hydron + Phosphatidylserine (didodecanoyl, n-C12:0) in the cytosol. Phosphatidylserine syntase (n-C12:0), encoded by LGEPGJDI_01207.
- sn-glycerol 3-phosphate(2-) + Octadecanoyl-phosphate (n-C18:1) => 1-octadec-11-enoyl-sn-glycerol 3-phosphate + hydron + hydrogenphosphate in the cytosol. Acyl-phosphate:glycerol-3-phosphate acyltransferase (C18:1), encoded by LGEPGJDI_00659.
- water + Octadecanoyl-phosphate (n-C18:1) => 2 hydron + oleate + hydrogenphosphate in the cytosol. Acylphosphatase (C18:1), encoded by LGEPGJDI_02906.
- 2-Acyl-sn-glycero-3-phosphoglycerol (n-C18:1) + ATP(4-) + oleate => adenosine 5'-monophosphate(2-) + Phosphatidylglycerol (dioctadec-11-enoyl, n-C18:1) + diphosphate(3-) in the cytosol. 2-acyl-glycerophospho-glycerol acyltransferase (n-C18:1), encoded by LGEPGJDI_00986.
- 2-Acyl-sn-glycero-3-phosphoethanolamine (n-C18:1) + ATP(4-) + oleate => adenosine 5'-monophosphate(2-) + Phosphatidylethanolamine (dioctadec-11-enoyl, n-C18:1) + diphosphate(3-) in the cytosol. 2-acyl-glycerophospho-ethanolamine acyltransferase (n-C18:1), encoded by LGEPGJDI_00986.
- L-methionine (S)-S-oxide + Reduced thioredoxin => water + L-methionine + Oxidized thioredoxin in the cytosol. L-methionine-S-oxide reductase, encoded by (LGEPGJDI_01210 and LGEPGJDI_04039) or (LGEPGJDI_04528 and LGEPGJDI_04039) or (LGEPGJDI_00162 and LGEPGJDI_01210) or (LGEPGJDI_00162 and LGEPGJDI_04528).
- L-methionine (R)-S-oxide + Reduced thioredoxin => water + L-methionine + Oxidized thioredoxin in the cytosol. L-methionine-R-sulfoxide reductase, encoded by (LGEPGJDI_01210 and LGEPGJDI_02110) or (LGEPGJDI_04528 and LGEPGJDI_02110) or (LGEPGJDI_02057 and LGEPGJDI_04528) or (LGEPGJDI_02057 and LGEPGJDI_01210 and DOGFJJGP_02109) or DOGFJJGP_02109.
- GDP(3-) + Reduced thioredoxin => dGDP(3-) + water + Oxidized thioredoxin in the cytosol. Ribonucleoside-diphosphate reductase (GDP), encoded by (LGEPGJDI_04528 and LGEPGJDI_01547 and LGEPGJDI_01546) or (LGEPGJDI_01210 and LGEPGJDI_01547 and LGEPGJDI_01546).
- hydrogen peroxide + Reduced thioredoxin => 2 water + Oxidized thioredoxin in the cytosol. Hydrogen peroxide reductase (thioredoxin), encoded by (LGEPGJDI_04528 and LGEPGJDI_01313) or LGEPGJDI_02178 or (LGEPGJDI_01210 and LGEPGJDI_01313).
- Fused thiol:disulfide interchange protein (oxidized) + Reduced thioredoxin => Fused thiol:disulfide interchange protein (reduced) + Oxidized thioredoxin in the cytosol. DsbD reductase, encoded by (LGEPGJDI_01210 and LGEPGJDI_04132) or (LGEPGJDI_04528 and LGEPGJDI_04132).
- 2-trans,6-trans-farnesyl diphosphate(3-) + water + ferroheme b(2-) => ferroheme o(2-) + diphosphate(3-) in the cytosol. Heme O synthase, encoded by DOGFJJGP_03436.
- chorismate(2-) => isochorismate(2-) in the cytosol. isochorismate synthase, encoded by LGEPGJDI_03282.
- chorismate(2-) <=> isochorismate(2-) in the cytosol. isochorismate synthase, encoded by DOGFJJGP_03281 and DOGFJJGP_01446.
- 7,8-dihydroneopterin 3'-phosphate(2-) + water => Dihydroneopterin + hydrogenphosphate in the cytosol. Dihydroneopterin monophosphate dephosphorylase, no gene assigned.
- Dihydroneopterin <=> 7,8-dihydromonapterin in the cytosol. Dihydroneopterin epimerase, encoded by LGEPGJDI_00660.
- hydrogen cyanide + Thiosulfate => hydron + sulfite + thiocyanate in the cytosol. Cyanide sulfurtransferase, encoded by LGEPGJDI_00289 or LGEPGJDI_01156 or LGEPGJDI_01271 or DOGFJJGP_00289.
- L-glutamine + water => L-glutamate(1-) + ammonium in the cytosol. glutaminase, encoded by LGEPGJDI_03380 or LGEPGJDI_02333.
- dTDP-4-dehydro-6-deoxy-alpha-D-glucose(2-) + L-glutamate(1-) => 2-oxoglutarate(2-) + DTDP-4-amino-4,6-dideoxy-D-galactose in the cytosol. DTDP-4-amino-4,6-dideoxy-D-glucose transaminase, encoded by LGEPGJDI_04518.
- L-ascorbate-6-phosphate + water => 3-dehydro-L-gulonate 6-phosphate + hydron in the cytosol. L-ascorbate 6-phosphate lactonase, encoded by LGEPGJDI_04068.
- water + hydrogenphosphite => dihydrogen + hydrogenphosphate in the periplasm. Phosphonate hydrogenase (periplasm), encoded by LGEPGJDI_03480.
- hydrogen cyanide + Thiosulfate => hydron + sulfite + thiocyanate in the periplasm. Cyanide sulfurtransferase (periplasmic), encoded by LGEPGJDI_02523.
- 2 hydron + 2 superoxide => hydrogen peroxide + dioxygen in the periplasm. superoxide dismutase (EC 1.15.1.1), encoded by LGEPGJDI_02244.
- Core oligosaccharide lipid A + hydron + hexadecanoate => water + Hepta-acylated core oligosaccharide lipid A (E. coli) in the extracellular space. Core oligosaccharide lipid A:hexadecanoate transferase (n-C16:0) (extracellular membrane), encoded by LGEPGJDI_03252.
- hydron + hexadecanoate + (Kdo)2-lipid A(6-) (E. coli) => water + Hepta-acylated KDO(2)-lipid (A) in the extracellular space. Lipid A:hexadecanoate transferase (n-C16:0) (extracellular membrane), encoded by LGEPGJDI_03252.
- 2 alpha-D-FucNAc4-(1->4)-beta-D-ManNAcA-(1->4)-D-GlcNAc-undecaprenyl diphosphate(3-) => (enterobacterial common antigen)x2 undecaprenyl-diphosphate + hydron + ditrans,polycis-undecaprenyl diphosphate(3-) in the periplasm. Enterobacterial common antigen polymerase (periplasm), encoded by LGEPGJDI_04524 and LGEPGJDI_04515.
- (enterobacterial common antigen)x2 undecaprenyl-diphosphate + alpha-D-FucNAc4-(1->4)-beta-D-ManNAcA-(1->4)-D-GlcNAc-undecaprenyl diphosphate(3-) => (enterobacterial common antigen)x3 undecaprenyl-diphosphate + hydron + ditrans,polycis-undecaprenyl diphosphate(3-) in the periplasm. Enterobacterial common antigen polymerase (periplasm), encoded by LGEPGJDI_04524 and LGEPGJDI_04515.
- (enterobacterial common antigen)x3 undecaprenyl-diphosphate + alpha-D-FucNAc4-(1->4)-beta-D-ManNAcA-(1->4)-D-GlcNAc-undecaprenyl diphosphate(3-) => (enterobacterial common antigen)x4 undecaprenyl-diphosphate + hydron + ditrans,polycis-undecaprenyl diphosphate(3-) in the periplasm. Enterobacterial common antigen polymerase (periplasm), encoded by LGEPGJDI_04524 and LGEPGJDI_04515.
- Core oligosaccharide lipid A + (enterobacterial common antigen)x4 undecaprenyl-diphosphate => (enterobacterial common antigen)x4 core oligosaccharide lipid A + hydron + ditrans,polycis-undecaprenyl diphosphate(3-) in the periplasm. Enterobacterial common antigen (x4) O-antigen ligase (periplasm), encoded by GAP.
- Core oligosaccharide lipid A + ditrans,polycis-undecaprenyl diphosphate(3-) => Core oligosaccharide lipid A diphosphate + ditrans,polycis-undecaprenyl phosphate(2-) in the periplasm. Lipid A core kinase (periplasm), encoded by DOGFJJGP_01664.
- 2 Fe(III)hydroxamate + 1,5-dihydroriboflavin => 2 iron(2+) + 2 Fe(III)hydoxamate, unloaded + 2 hydron + riboflavin in the cytosol. Fe(III)hydroxamate reductase, no gene assigned.
- 2 Fe-enterobactin + 1,5-dihydroriboflavin => 2 enterobactin + 2 iron(2+) + 2 hydron + riboflavin in the cytosol. Fe-enterobactin reduction (Fe(III)-unloading), no gene assigned.
- Core oligosaccharide lipid A + Undecaprenyl phosphate-4-amino-4-deoxy-L-arabinose => 4-Amino-4-deoxy-L-arabinose modified core oligosaccharide lipid A + ditrans,polycis-undecaprenyl phosphate(2-) in the periplasm. 4-amino-4-deoxy-L-arabinotransferase (LPS lipid A modification, periplasmic face of membrane)), encoded by LGEPGJDI_01521.
- N-Acetyl-D-glucosamine(anhydrous)N-Acetylmuramyl-tetrapeptide + water => L-alanine-D-glutamate-meso-2,6-diaminoheptanedioate-D-alanine + N-Acetyl-D-glucosamine(anhydrous)N-Acetylmuramic acid in the cytosol. N-Acetyl-D-glucosamine(anhydrous)N-Acetylmuramyl-tetrapeptide amidase, encoded by LGEPGJDI_03757.
- L-alanine-D-glutamate-meso-2,6-diaminoheptanedioate-D-alanine + water => L-alanine-D-glutamate-meso-2,6-diaminoheptanedioate + D-alanine in the cytosol. Tetrapeptide L,D-carboxypeptidase, encoded by LGEPGJDI_02651.
- L-alanine-D-glutamate-meso-2,6-diaminoheptanedioate + water => meso-2,6-diaminopimelic acid dizwitterion + L-alanyl-D-glutamate(1-) in the cytosol. L-alanyl-gamma-D-glutamyl-meso-diaminopimelate hydrolase, encoded by LGEPGJDI_02504.
- L-alanine-D-glutamate-meso-2,6-diaminoheptanedioate + ATP(4-) + UDP-N-acetyl-alpha-D-muramate(3-) => ADP(3-) + hydron + hydrogenphosphate + UDP-N-acetyl-alpha-D-muramoyl-L-alanyl-D-gamma-glutamyl-meso-2,6-diaminoheptanedioate(4-) in the cytosol. UDP-N-acetylmuramate:L-alanyl-gamma-D-glutamyl-meso-diaminopimelate ligase, encoded by DOGFJJGP_04026.
- D-alanine + Flavin adenine dinucleotide oxidized + water => FADH2(2-) + ammonium + pyruvate in the cytosol. D-Amino acid dehydrogenase, encoded by LGEPGJDI_02655.
- Ecoli_panGEMs__C01087 + pyruvate => 2-oxoglutarate(2-) + (R)-lactate in the cytosol. (R)-2-hydroxyglutarate:pyruvate oxidoreductase [(R)-lactate-forming], encoded by DOGFJJGP_03002.
- L-alanine-D-glutamate-meso-2,6-diaminoheptanedioate-D-alanine + ATP(4-) + UDP-N-acetyl-alpha-D-muramate(3-) => ADP(3-) + hydron + hydrogenphosphate + UDP-N-acetylmuramoyl-L-alanyl-D-gamma-glutamyl-meso-2,6-diaminopimelate-D-alanine in the cytosol. UDP-N-acetylmuramate:L-alanyl-gamma-D-glutamyl-meso-diaminopimelate-D-alanine ligase, encoded by LGEPGJDI_04027.
- water + UDP-N-acetylmuramoyl-L-alanyl-D-gamma-glutamyl-meso-2,6-diaminopimelate-D-alanine => D-alanine + UDP-N-acetyl-alpha-D-muramoyl-L-alanyl-D-gamma-glutamyl-meso-2,6-diaminoheptanedioate(4-) in the cytosol. UDP-N-acetylmuramoyl-L-alanyl-D-gamma-glutamyl-meso-2,6-diaminopimelate-D-alanine L,D-carboxypeptidase, encoded by LGEPGJDI_02651.
- N-Acetyl-D-glucosamine(anhydrous)N-Acetylmuramic acid + water => N-acetyl-D-glucosamine + 1,6-anhydro-N-acetyl-beta-muramate in the cytosol. N-Acetyl-D-glucosamine(anhydrous)N-Acetylmuramyl beta -1,4-N-acetylglucosaminidase, encoded by LGEPGJDI_02771.
- 2,3-diaminopropionate + water => 2 ammonium + pyruvate in the cytosol. 2,3-diaminopropionate amonnia lyase, encoded by LGEPGJDI_00931.
- 2 Aerobactin + 1,5-dihydroriboflavin => 2 aerobactinate(3-) + 2 iron(2+) + 2 hydron + riboflavin in the cytosol. Aerobactin reductase, no gene assigned.
- 2 Generic ferrioxamine-Fe-III + 1,5-dihydroriboflavin => 2 iron(2+) + 2 Ferroxamine minus Fe(3) + 2 hydron + riboflavin in the cytosol. Ferroxamine reductase, encoded by LGEPGJDI_03900.
- 2 Ferrichrome + 1,5-dihydroriboflavin => 2 iron(2+) + 2 Ferrichrome minus Fe(III) + 2 hydron + riboflavin in the cytosol. Ferrichrome reductase, no gene assigned.
- 2 Coprogen + 1,5-dihydroriboflavin => 2 Coprogen unloaded (no Fe(III)) + 2 iron(2+) + 2 hydron + riboflavin in the cytosol. Coprogen(Fe(III)) reductase, no gene assigned.
- 1,4-alpha-D-glucan => Maltohexaose in the cytosol. Alpha-amylase, encoded by LGEPGJDI_01963.
- 1,4-alpha-D-glucan => Maltohexaose in the periplasm. Alpha-amylase (periplasm), encoded by LGEPGJDI_00140.
- N-Acetyl-D-glucosamine(anhydrous)N-Acetylmuramyl-tetrapeptide + water => D-alanine + N-Acetyl-D-glucosamine(anhydrous)N-Acetylmuramyl-tripeptide in the cytosol. N-Acetyl-D-glucosamine(anhydrous)N-Acetylmuramyl-tetrapeptide L,D-carboxypeptidase, encoded by LGEPGJDI_02651.
- N-Acetyl-D-glucosamine(anhydrous)N-Acetylmuramyl-tripeptide + water => L-alanine-D-glutamate-meso-2,6-diaminoheptanedioate + N-Acetyl-D-glucosamine(anhydrous)N-Acetylmuramic acid in the cytosol. N-Acetyl-D-glucosamine(anhydrous)N-Acetylmuramyl-tripeptide amidase, encoded by LGEPGJDI_03757.
- N-Acetyl-D-glucosamine(anhydrous)N-Acetylmuramyl-tripeptide + water => N-acetyl-D-glucosamine + 1,6-anhydrous-N-Acetylmuramyl-tripeptide in the cytosol. N-Acetyl-D-glucosamine(anhydrous)N-Acetylmuramyl-tripeptide beta -1,4-N-acetylglucosaminidase, encoded by LGEPGJDI_02771.
- 1,6-anhydrous-N-Acetylmuramyl-tripeptide + water => L-alanine-D-glutamate-meso-2,6-diaminoheptanedioate + 1,6-anhydro-N-acetyl-beta-muramate in the cytosol. Anhydrous-N-Acetylmuramyl-tripeptide amidase, encoded by LGEPGJDI_03757.
- ATP(4-) + water + selanide => adenosine 5'-monophosphate(2-) + hydrogenphosphate + Selenophosphate in the cytosol. Selenophosphate synthase, encoded by DOGFJJGP_02123.
- Ecoli_panGEMs__C16638 + water + Selenophosphate => 2 hydrogenphosphate + Ecoli_panGEMs__sectrna in the cytosol. selenophosphate:O-phospho-L-seryl-tRNASec selenium transferase, encoded by DOGFJJGP_00119 and DOGFJJGP_01371.
- ditrans,polycis-undecaprenyl phosphate(2-) + UDP-4-deoxy-4-formamido-beta-L-arabinopyranose(2-) => Undecaprenyl phosphate-4-amino-4-formyl-L-arabinose + UDP(3-) in the cytosol. Undecaprenyl phosphate-L-Ara4FN transferase, encoded by LGEPGJDI_01524.
- water + Undecaprenyl phosphate-4-amino-4-formyl-L-arabinose => formate + Undecaprenyl phosphate-4-amino-4-deoxy-L-arabinose in the cytosol. Undecaprenyl phosphate-L-Ara4FN formylase, encoded by LGEPGJDI_01522.
- ADP-L-glycero-beta-D-manno-heptose(2-) + heptosyl-(KDO)2-lipid A(6-) => ADP(3-) + hydron + Heptosyl-heptosyl-kdo2-lipidA in the cytosol. Heptosyltransferase II (LPS core synthesis), encoded by LGEPGJDI_00088.
- ATP(4-) + Heptosyl-heptosyl-kdo2-lipidA => ADP(3-) + hydron + Phospho-heptosyl-heptosyl-kdo2-lipidA in the cytosol. LPS heptose kinase I (LPS core synthesis), encoded by LGEPGJDI_00078.
- ADP-L-glycero-beta-D-manno-heptose(2-) + Phospho-heptosyl-heptosyl-kdo2-lipidA => ADP(3-) + hydron + Heptosyl-phospho-heptosyl-heptosyl-kdo2-lipidA in the cytosol. Heptosyltransferase III (LPS core synthesis), encoded by DOGFJJGP_00076.
- ATP(4-) + Heptosyl-phospho-heptosyl-heptosyl-kdo2-lipidA => ADP(3-) + hydron + Phospho-heptosyl-phospho-heptosyl-heptosyl-kdo2-lipidA in the cytosol. LPS heptose kinase II (LPS core synthesis), encoded by LGEPGJDI_00083.
- CMP-3-deoxy-beta-D-manno-octulosonate(2-) + Phospho-heptosyl-phospho-heptosyl-heptosyl-kdo2-lipidA => cytidine 5'-monophosphate(2-) + hydron + Kdo-phospho-heptosyl-phospho-heptosyl-heptosyl-kdo2-lipidA in the cytosol. 3-deoxy-D-manno-octulosonic acid transferase III (LPS core biosynthesis), encoded by LGEPGJDI_00084.
- dTDP-6-deoxy-beta-L-mannose(2-) + Kdo-phospho-heptosyl-phospho-heptosyl-heptosyl-kdo2-lipidA => dTDP(3-) + hydron + Inner core oligosaccharide lipid A (E coli) in the cytosol. Rhamnosyltransferase I (LPS core biosynthesis), encoded by GAP.
- Inner core oligosaccharide lipid A (E coli) + UDP-alpha-D-glucose(2-) => Glucosyl-inner core oligosaccharide lipid A + hydron + UDP(3-) in the cytosol. Glucosyltransferase I (LPS core synthesis), encoded by LGEPGJDI_00077.
- Glucosyl-inner core oligosaccharide lipid A + UDP-alpha-D-glucose(2-) => Galactosyl-glucosyl-inner core oligosaccharide lipid A + hydron + UDP(3-) in the cytosol. Galactosyltransferase I (LPS core synthesis), encoded by LGEPGJDI_00080.
- Galactosyl-glucosyl-inner core oligosaccharide lipid A + UDP-alpha-D-glucose(2-) => Glucosyl-galactosyl-glucosyl-inner core oligosaccharide lipid A + hydron + UDP(3-) in the cytosol. Glucosyltransferase II (LPS core synthesis), encoded by LGEPGJDI_00081.
- Glucosyl-galactosyl-glucosyl-inner core oligosaccharide lipid A + UDP-alpha-D-glucose(2-) => Glucosyl-glucosyl-galactosyl-glucosyl-inner core oligosaccharide lipid A + hydron + UDP(3-) in the cytosol. Glucosyltransferase III (LPS core synthesis), encoded by LGEPGJDI_00082.
- ADP-L-glycero-beta-D-manno-heptose(2-) + Glucosyl-glucosyl-galactosyl-glucosyl-inner core oligosaccharide lipid A => ADP(3-) + Core oligosaccharide lipid A + hydron in the cytosol. Heptosyltransferase IV (LPS core synthesis), encoded by GAP.
- ATP(4-) + water => ADP(3-) + hydron + hydrogenphosphate in the cytosol. ATP maintenance requirement, encoded by LGEPGJDI_03224 or LGEPGJDI_04105.
- ATP(4-) + 2-formamido-N(1)-(5-O-phosphonato-beta-D-ribosyl)acetamidine => ADP(3-) + 5-amino-1-(5-phospho-D-ribosyl)imidazole + 2 hydron + hydrogenphosphate in the cytosol. Phosphoribosylaminoimidazole synthase, encoded by DOGFJJGP_01293.
- 5-amino-1-(5-phospho-D-ribosyl)imidazole + ATP(4-) + hydrogencarbonate => 5-carboxylatoamino-1-(5-O-phosphonato-D-ribosyl)imidazole(3-) + ADP(3-) + hydron + hydrogenphosphate in the cytosol. Phosphoribosylaminoimidazole carboxylase, encoded by LGEPGJDI_03344.
- water + Phosphatidylethanolamine (ditetradecanoyl, n-C14:0) => PE(0:0/14:0) + hydron + tetradecanoate in the periplasm. Phospholipase A1 (phosphatidylethanolamine, n-C14:0) (periplasm), encoded by LGEPGJDI_04488.
- water + Phosphatidylethanolamine (dihexadec-9enoyl, n-C16:1) => 2-Acyl-sn-glycero-3-phosphoethanolamine (n-C16:1) + hydron + palmitoleate in the periplasm. Phospholipase A1 (phosphatidylethanolamine, n-C16:1) (periplasm), encoded by LGEPGJDI_04488.
- 2-Acyl-sn-glycero-3-phosphoglycerol (n-C16:1) + water => sn-glycero-3-phosphoglycerol(1-) + hydron + palmitoleate in the cytosol. Lysophospholipase L2 (2-acylglycerophosphoglycerol, n-C16:1), encoded by LGEPGJDI_04484.
- 2-Acyl-sn-glycero-3-phosphoglycerol (n-C18:1) + water => sn-glycero-3-phosphoglycerol(1-) + hydron + oleate in the cytosol. Lysophospholipase L2 (2-acylglycerophosphoglycerol, n-C18:1), encoded by LGEPGJDI_04484.
- 2-Acyl-sn-glycero-3-phosphoethanolamine (n-C14:1) + water => glycerophosphatidylethanolamine + hydron + myristoleate in the cytosol. Lysophospholipase L2 (2-acylglycerophosphoethanolamine, n-C14:1), encoded by LGEPGJDI_04484.
- 2-Acyl-sn-glycero-3-phosphoethanolamine (n-C16:1) + water => glycerophosphatidylethanolamine + hydron + palmitoleate in the cytosol. Lysophospholipase L2 (2-acylglycerophosphoethanolamine, n-C16:1), encoded by LGEPGJDI_04484.
- 2-Acyl-sn-glycero-3-phosphoethanolamine (n-C18:1) + water => glycerophosphatidylethanolamine + hydron + oleate in the cytosol. Lysophospholipase L2 (2-acylglycerophosphoethanolamine, n-C18:1), encoded by LGEPGJDI_04484.
- 2-Acyl-sn-glycero-3-phosphoglycerol (n-C18:0) + water => sn-glycero-3-phosphoglycerol(1-) + hydron + octadecanoate in the cytosol. Lysophospholipase L2 (2-acylglycerophosphoglycerol, n-C18:0), encoded by LGEPGJDI_04484.
- 2-Acyl-sn-glycero-3-phosphoglycerol (n-C14:1) + water => sn-glycero-3-phosphoglycerol(1-) + hydron + myristoleate in the cytosol. Lysophospholipase L2 (2-acylglycerophosphoglycerol, n-C14:1), encoded by LGEPGJDI_04484.
- water + Phosphatidylethanolamine (didodecanoyl, n-C12:0) => 2-Acyl-sn-glycero-3-phosphoethanolamine (n-C12:0) + dodecanoate + hydron in the periplasm. Phospholipase A1 (phosphatidylethanolamine, n-C12:0) (periplasm), encoded by LGEPGJDI_04488.
- Applipoprotein + 1,2-dihexadecanoyl-sn-glycero-3-phosphoethanolamine zwitterion => 2-hexadecanoyl-sn-glycero-3-phosphoethanolamine zwitterion + Lipoprotein in the periplasm. Apolipoprotein N-acyltransferase (phosphatidylethanolamine, periplasm), encoded by LGEPGJDI_02212 and LGEPGJDI_03218.
- water + Phosphatidylethanolamine (dioctadec-11-enoyl, n-C18:1) => 2-Acyl-sn-glycero-3-phosphoethanolamine (n-C18:1) + hydron + oleate in the periplasm. Phospholipase A1 (phosphatidylethanolamine, n-C18:1) (periplasm), encoded by LGEPGJDI_04488.
- water + Phosphatidylglycerophosphate (ditetradecanoyl, n-C14:0) => Phosphatidylglycerol (ditetradecanoyl, n-C14:0) + hydrogenphosphate in the periplasm. Phosphatidylglycerol phosphate phosphatase (periplasm, n-C14:0), encoded by LGEPGJDI_03446 or LGEPGJDI_02554.
- water + Phosphatidylglycerol (ditetradecanoyl, n-C14:0) => 2-Acyl-sn-glycero-3-phosphoglycerol (n-C14:0) + hydron + tetradecanoate in the periplasm. Phospholipase A1 (phosphatidylglycerol, n-C14:0) (periplasm), encoded by LGEPGJDI_04488.
- water + Phosphatidylglycerol (ditetradecanoyl, n-C14:0) => 1-tetradecanoyl-sn-glycero-3-phospho-(1'-sn-glycerol)(1-) + hydron + tetradecanoate in the periplasm. Phospholipase A2 (phosphatidylglycerol, n-C14:0) (periplasm), encoded by LGEPGJDI_04488.
- 2 Phosphatidylglycerol (ditetradecanoyl, n-C14:0) <=> Cardiolipin (tetratetradecanoyl, n-C14:0) + glycerol in the periplasm. Cardiolipin synthase (periplasmic, n-C14:0), encoded by LGEPGJDI_02588 or LGEPGJDI_03086.
- Cardiolipin (tetratetradecanoyl, n-C14:0) + water => hydron + 1,2-dimyrsitoylphosphatidate(2-) + Phosphatidylglycerol (ditetradecanoyl, n-C14:0) in the periplasm. Cardiolipin hydrolase (periplasm, n-C14:0), no gene assigned.
- water + 1,2-dimyrsitoylphosphatidate(2-) => 1-tetradecanoyl-sn-glycerol 3-phosphate + hydron + tetradecanoate in the periplasm. Phospholipase A2 (phosphatidate, n-C14:0) (periplasm), encoded by LGEPGJDI_04488.
- 1-tetradecanoyl-sn-glycerol 3-phosphate + water => sn-glycerol 3-phosphate(2-) + hydron + tetradecanoate in the periplasm. Lysophospholipase L1 (2-acylglycerophosphotidate, n-C14:0) (periplasm), encoded by LGEPGJDI_03371.
- water + 1,2-dimyrsitoylphosphatidate(2-) => 2-tetradecanoyl-sn-glycerol 3-phosphate + tetradecanoate in the periplasm. Phospholipase A1 (phosphatidate, n-C14:0) (periplasm), encoded by LGEPGJDI_04488.
- 2 Phosphatidylglycerol (dioctadecanoyl, n-C18:0) <=> Cardiolipin (tetraoctadecanoyl, n-C18:0) + glycerol in the periplasm. Cardiolipin synthase (periplasmic, n-C18:0), encoded by LGEPGJDI_02588 or LGEPGJDI_03086.
- Cardiolipin (tetraoctadecanoyl, n-C18:0) + water => hydron + 1,2-dioctadecanoyl-sn-glycerol 3-phosphate + Phosphatidylglycerol (dioctadecanoyl, n-C18:0) in the periplasm. Cardiolipin hydrolase (periplasm, n-C18:0), no gene assigned.
- water + 1,2-dioctadecanoyl-sn-glycerol 3-phosphate => 1,2-dioctadecanoyl-sn-glycerol + hydrogenphosphate in the periplasm. Phosphatidate phosphatase (periplasmic, n-C18:0), encoded by LGEPGJDI_02554.
- water + 1,2-dioctadecanoyl-sn-glycerol 3-phosphate => 1-stearoyl-sn-glycero-3-phosphate(2-) + hydron + octadecanoate in the periplasm. Phospholipase A2 (phosphatidate, n-C18:0) (periplasm), encoded by LGEPGJDI_04488.
- water + 1,2-dioctadecanoyl-sn-glycerol 3-phosphate => 2-octadecanoyl-sn-glycerol 3-phosphate + octadecanoate in the periplasm. Phospholipase A1 (phosphatidate, n-C18:0) (periplasm), encoded by LGEPGJDI_04488.
- water + Phosphatidylglycerol (dioctadecanoyl, n-C18:0) => 2-Acyl-sn-glycero-3-phosphoglycerol (n-C18:0) + hydron + octadecanoate in the periplasm. Phospholipase A1 (phosphatidylglycerol, n-C18:0) (periplasm), encoded by LGEPGJDI_04488.
- water + Phosphatidylglycerol (dioctadecanoyl, n-C18:0) => 1-octadecanoyl-sn-glycero-3-phospho-(1'-sn-glycerol)(1-) + hydron + octadecanoate in the periplasm. Phospholipase A2 (phosphatidylglycerol, n-C18:0) (periplasm), encoded by LGEPGJDI_04488.
- 2 Phosphatidylglycerol (dioctadec-11-enoyl, n-C18:1) <=> Cardiolipin (tetraoctadec-11-enoyl, n-C18:1) + glycerol in the periplasm. Cardiolipin synthase (periplasmic, n-C18:1), encoded by LGEPGJDI_02588 or LGEPGJDI_03086.
- Cardiolipin (tetraoctadec-11-enoyl, n-C18:1) + water => hydron + 1,2-dioctadec-11-enoyl-sn-glycerol 3-phosphate + Phosphatidylglycerol (dioctadec-11-enoyl, n-C18:1) in the periplasm. Cardiolipin hydrolase (periplasm, n-C18:1), no gene assigned.
- water + 1,2-dioctadec-11-enoyl-sn-glycerol 3-phosphate => 2-octadec-11-enoyl-sn-glycerol 3-phosphate + oleate in the periplasm. Phospholipase A1 (phosphatidate, n-C18:1) (periplasm), encoded by LGEPGJDI_04488.
- water + 1,2-dioctadec-11-enoyl-sn-glycerol 3-phosphate => 1-octadec-11-enoyl-sn-glycerol 3-phosphate + hydron + oleate in the periplasm. Phospholipase A2 (phosphatidate, n-C18:1) (periplasm), encoded by LGEPGJDI_04488.